One subsystem of AGORA2 Streptococcus agalactiae STIR CD 01, a genome-scale metabolic model of Streptococcus agalactiae STIR CD 01, version 2.01: 132 reactions and 41 genes.

- 14-methyl-hexa-decanoyl-ACP + CoA <=> acyl carrier protein + fa12coa,Anteiso-C17:0 CoA Anteisoheptadecanoyl-CoA in the cytosol. 14-methyl-hexa-decanoyl-ACP[acyl-carrier-protein] transferase (EC 2.3.1.180), encoded by SAG0120_RS0105220 or fabD. MetaNetX MNXR53361.
- 2-methylbutanoyl-CoA(4-) + acyl carrier protein <=> 2-methylbutanoyl-ACP,2-methylbutyryl-ACP + CoA in the cytosol. 2-methylbutanoyl-CoA[acyl-carrier-protein] transferase (EC 2.3.1.180), encoded by fabD or SAG0120_RS0105220. MetaNetX MNXR53357.
- 12-methyl-tetra-decanoyl-ACP + CoA <=> acyl carrier protein + fa4coa,Anteiso-C15:0 CoA Anteisopentadecanoyl-CoA in the cytosol. 12-methyl-tetra-decanoyl-ACP[acyl-carrier-protein] transferase (EC 2.3.1.180), encoded by SAG0120_RS0105220 or fabD. MetaNetX MNXR53360.
- acyl carrier protein + isobutyryl-CoA(4-) <=> 2-methylpropionyl-ACP,isobutyryl-ACP + CoA in the cytosol. 2-methylpropionyl-CoA[acyl-carrier-protein] transferase (EC 2.3.1.180), encoded by SAG0120_RS0105220 or fabD. MetaNetX MNXR53359.
- 14-methyl-pentadecanoyl-ACP + CoA <=> acyl carrier protein + fa6coa,Iso-C16:0 CoA Isohexadecanoyl-CoA in the cytosol. 14-methyl-pentadecanoyl-ACP[acyl-carrier-protein] transferase (EC 2.3.1.180), encoded by fabD or SAG0120_RS0105220. MetaNetX MNXR53365.
- 15-methyl-hexa-decanoyl-ACP + CoA <=> acyl carrier protein + fa11coa, Iso-C17:0 CoA Isoheptadecanoyl-CoA in the cytosol. 15-methyl-hexa-decanoyl-ACP[acyl-carrier-protein] transferase (EC 2.3.1.180), encoded by fabD or SAG0120_RS0105220. MetaNetX MNXR53363.
- 13-methyl-tetra-decanoyl-ACP + CoA <=> acyl carrier protein + fa3coa,Iso-C15:0 CoA Isopentadecanoyl-CoA in the cytosol. 13-methyl-tetra-decanoyl-ACP[acyl-carrier-protein] transferase (EC 2.3.1.180), encoded by SAG0120_RS0105220 or fabD. MetaNetX MNXR53362.
- 12-methyl-tridecanoyl-ACP + CoA <=> acyl carrier protein + fa1coa,Iso-C14:0 CoA Isotetradecanoyl-CoA in the cytosol. 12-methyl-tridecanoyl-ACP[acyl-carrier-protein] transferase (EC 2.3.1.180), encoded by SAG0120_RS0105220 or fabD. MetaNetX MNXR53364.
- acyl carrier protein + Isovaleryl-CoA <=> 3-methylbutanoyl-ACP,isovaleryl-ACP + CoA in the cytosol. 3-methylbutanoyl-CoA[acyl-carrier-protein] transferase (EC 2.3.1.180), encoded by fabD or SAG0120_RS0105220. MetaNetX MNXR53358.
- CoA + Palmitoyl-ACP (n-C16:0ACP) <=> acyl carrier protein + Palmitoyl-CoA (n-C16:0CoA) in the cytosol. hexadecanoyl-ACP[acyl-carrier-protein] transferase (EC 2.3.1.180), encoded by SAG0120_RS0105220 or fabD. MetaNetX MNXR78083.
- CoA + Octadecanoyl-ACP (n-C18:0ACP) <=> acyl carrier protein + Stearoyl-CoA (n-C18:0CoA) in the cytosol. stearyl-ACP[acyl-carrier-protein] transferase (EC 2.3.1.180), encoded by SAG0120_RS0105220 or fabD. MetaNetX MNXR53368.
- CoA + Myristoyl-ACP (n-C14:0ACP) <=> acyl carrier protein + Tetradecanoyl-CoA (n-C14:0CoA) in the cytosol. tetradecanoyl-ACP[acyl-carrier-protein] transferase (EC 2.3.1.180), encoded by fabD or SAG0120_RS0105220. MetaNetX MNXR53366.
- 1-tetradecanoyl-sn-glycerol 3-phosphate + Tetradecanoyl-CoA (n-C14:0CoA) => CoA + 1,2-ditetradecanoyl-sn-glycerol 3-phosphate in the cytosol. myristoyl-1-acylglycerol-3-phosphate O-acyltransferase (EC 2.3.1.51), encoded by SAG0120_RS0106235. MetaNetX MNXR94333.
- CTP + H+ + 1,2-ditetradecanoyl-sn-glycerol 3-phosphate => CDP-1,2-ditetradecanoylglycerol + Diphosphate in the cytosol. CDP-diacylglycerol synthetase (n-C14:0) (EC 2.7.7.41), encoded by WP_000664683.1 or SAG0120_RS0102770. MetaNetX MNXR82152.
- CDP-1,2-ditetradecanoylglycerol + Glycerol 3-phosphate => CMP + H+ + Phosphatidylglycerophosphate (ditetradecanoyl, n-C14:0) in the cytosol. Phosphatidylglycerol synthase (n-C14:0) (EC 2.7.8.5), encoded by WP_000239224.1 or SAG0120_RS0107415. MetaNetX MNXR69693.
- H2O + Phosphatidylglycerophosphate (ditetradecanoyl, n-C14:0) => Phosphatidylglycerol (ditetradecanoyl, n-C14:0) + phosphate in the cytosol. phosphatidylglycerol phosphate phosphatase (n-C14:0) (EC 3.1.3.27), encoded by SAG0120_RS0101570. MetaNetX MNXR94243.
- 2 Phosphatidylglycerol (ditetradecanoyl, n-C14:0) <=> cardiolipin (tetratetradecanoyl, n-C14:0) + Glycerol in the cytosol. myristoyl-cardiolipin synthase (EC 2.7.8.-), encoded by SAG0120_RS0108605. MetaNetX MNXR94338.
- 2 Phosphatidylglycerol (dihexadecanoyl, n-C16:0) <=> cardiolipin (tetrahexadecanoyl, n-C16:0) + Glycerol in the cytosol. palmitoyl-cardiolipin synthase (EC 2.7.8.-), encoded by SAG0120_RS0108605. MetaNetX MNXR80553.
- 2 Phosphatidylglycerol (dioctadecanoyl, n-C18:0) <=> cardiolipin (tetraoctadecanoyl, n-C18:0) + Glycerol in the cytosol. stearoyl-cardiolipin synthase (EC 2.7.8.-), encoded by SAG0120_RS0108605. MetaNetX MNXR80555.
- 2 Phosphatidylglycerol (12-methyl-tetradecanoyl, anteiso-C15) <=> cardiolipin (12-methyl-tetradecanoyl, anteiso-C15) + Glycerol in the cytosol. anteisopentadecanoyl-cardiolipin synthase (EC 2.7.8.-), encoded by SAG0120_RS0108605. MetaNetX MNXR80560.
- 2 Phosphatidylglycerol (14-methyl-hexadecanoyl, anteiso-C17) <=> cardiolipin (14-methyl-hexadecanoyl, anteiso-C17) + Glycerol in the cytosol. anteisoheptadecanoyl-cardiolipin synthase (EC 2.7.8.-), encoded by SAG0120_RS0108605. MetaNetX MNXR80557.
- 2 Phosphatidylglycerol (12-methyltridecanoyl, iso-C14) <=> cardiolipin (12-methyl-tridecanoyl, iso-C14) + Glycerol in the cytosol. isotetradecanoyl-cardiolipin synthase (EC 2.7.8.-), encoded by SAG0120_RS0108605. MetaNetX MNXR80558.
- 2 Phosphatidylglycerol (13-methyltetradecanoyl, iso-C15) <=> cardiolipin (13-methyl-tetradecanoyl, iso-C15) + Glycerol in the cytosol. isopentadecanoyl-cardiolipin synthase (EC 2.7.8.-), encoded by SAG0120_RS0108605. MetaNetX MNXR80559.
- 2 Phosphatidylglycerol (14-methylpentadecanoyl, iso-C16) <=> cardiolipin (14-methyl-pentadecanoyl, iso-C16) + Glycerol in the cytosol. isohexadecanoyl-cardiolipin synthase (EC 2.7.8.-), encoded by SAG0120_RS0108605. MetaNetX MNXR80561.
- 2 Phosphatidylglycerol (15-methyl-hexadecanoyl, iso-C17) <=> cardiolipin (15-methyl-hexadecanoyl, iso-C17) + Glycerol in the cytosol. isoheptadecanoyl-cardiolipin synthase (EC 2.7.8.-), encoded by SAG0120_RS0108605. MetaNetX MNXR80556.
- Glycerol + NAD+ => glycerone + H+ + NADH in the cytosol. Glycerol dehydrogenase (EC 1.1.1.6), encoded by (SAG0120_RS0103485 or QOR44_RS09470 or SAG0120_RS0106770 or QOR44_RS01865) or (QOR44_RS01865 or QOR44_RS09470 or SAG0120_RS0103485 or SAG0120_RS0106770). MetaNetX MNXR69172.
- ATP + Glycerol => ADP + Glycerol 3-phosphate + H+ in the cytosol. Glycerol Kinase (EC 2.7.1.30), encoded by SAG0120_RS0107060 or glpK. Rhea 21647; KEGG R00847; MetaNetX MNXR100348.
- Dodecanoyl-ACP (n-C12:0ACP) + Glycerol 3-phosphate => 1-acyl-sn-glycerol 3-phosphate(2-) + acyl carrier protein in the cytosol. glycerol-3-phosphate acyltransferase (C12:0) (EC 2.3.1.15), encoded by WP_001021317.1 or (SAG0120_RS0107860 and SAG0120_RS0104820). MetaNetX MNXR55513.
- 1-acyl-sn-glycerol 3-phosphate(2-) + Dodecanoyl-ACP (n-C12:0ACP) => acyl carrier protein + 1,2-didodecanoyl-sn-glycerol 3-phosphate in the cytosol. 1-tetradecanoyl-sn-glycerol 3-phosphate O-acyltransferase (n-C12:0) (EC 2.3.1.51), encoded by SAG0120_RS0106235. MetaNetX MNXR68311.
- CTP + H+ + 1,2-didodecanoyl-sn-glycerol 3-phosphate => CDP-1,2-didodecanoylglycerol + Diphosphate in the cytosol. CDP-diacylglycerol synthetase (n-C12:0) (EC 2.7.7.41), encoded by WP_000664683.1 or SAG0120_RS0102770. MetaNetX MNXR68647.
- CDP-1,2-didodecanoylglycerol + Glycerol 3-phosphate => CMP + H+ + Phosphatidylglycerophosphate (didodecanoyl, n-C12:0) in the cytosol. Phosphatidylglycerol synthase (n-C12:0) (EC 2.7.8.5), encoded by SAG0120_RS0107415 or WP_000239224.1. MetaNetX MNXR69692.
- H2O + Phosphatidylglycerophosphate (didodecanoyl, n-C12:0) => Phosphatidylglycerol (didodecanoyl, n-C12:0) + phosphate in the cytosol. phosphatidylglycerol phosphate phosphatase (n-C14:0) (EC 3.1.3.27), encoded by SAG0120_RS0101570. MetaNetX MNXR69680.
- Glycerol 3-phosphate + Myristoyl-ACP (n-C14:0ACP) => 1-tetradecanoyl-sn-glycerol 3-phosphate + acyl carrier protein in the cytosol. glycerol-3-phosphate acyltransferase (C14:0) (EC 2.3.1.15), encoded by WP_001021317.1 or (SAG0120_RS0107860 and SAG0120_RS0104820). MetaNetX MNXR69065.
- 1-tetradecanoyl-sn-glycerol 3-phosphate + Myristoyl-ACP (n-C14:0ACP) => acyl carrier protein + 1,2-ditetradecanoyl-sn-glycerol 3-phosphate in the cytosol. 1-tetradecanoyl-sn-glycerol 3-phosphate O-acyltransferase (n-C14:0) (EC 2.3.1.51), encoded by SAG0120_RS0106235. MetaNetX MNXR81582.
- Glycerol 3-phosphate + cis-tetradec-7-enoyl-[acyl-carrier protein] (n-C14:1) => 1-tetradec-7-enoyl-sn-glycerol 3-phosphate + acyl carrier protein in the cytosol. glycerol-3-phosphate acyltransferase (C14:1) (EC 2.3.1.15), encoded by WP_001021317.1 or (SAG0120_RS0104820 and SAG0120_RS0107860). MetaNetX MNXR69066.
- 1-tetradec-7-enoyl-sn-glycerol 3-phosphate + cis-tetradec-7-enoyl-[acyl-carrier protein] (n-C14:1) => acyl carrier protein + 1,2-ditetradec-7-enoyl-sn-glycerol 3-phosphate in the cytosol. 1-tetradec-7-enoyl-sn-glycerol 3-phosphate O-acyltransferase (n-C14:1) (EC 2.3.1.51), encoded by SAG0120_RS0106235. MetaNetX MNXR68313.
- CTP + H+ + 1,2-ditetradec-7-enoyl-sn-glycerol 3-phosphate => CDP-1,2-ditetradec-7-enoylglycerol + Diphosphate in the cytosol. CDP-diacylglycerol synthetase (n-C14:1) (EC 2.7.7.41), encoded by WP_000664683.1 or SAG0120_RS0102770. MetaNetX MNXR68649.
- CDP-1,2-ditetradec-7-enoylglycerol + Glycerol 3-phosphate => CMP + H+ + Phosphatidylglycerophosphate (ditetradec-7-enoyl, n-C14:1) in the cytosol. Phosphatidylglycerol synthase (n-C14:1) (EC 2.7.8.5), encoded by SAG0120_RS0107415 or WP_000239224.1. MetaNetX MNXR69694.
- H2O + Phosphatidylglycerophosphate (ditetradec-7-enoyl, n-C14:1) => Phosphatidylglycerol (ditetradec-7-enoyl, n-C14:1) + phosphate in the cytosol. phosphatidylglycerol phosphate phosphatase (n-C14:1) (EC 3.1.3.27), encoded by SAG0120_RS0101570. MetaNetX MNXR94244.
- Glycerol 3-phosphate + Palmitoyl-ACP (n-C16:0ACP) => 1-hexadecanoyl-sn-glycerol 3-phosphate + acyl carrier protein in the cytosol. glycerol-3-phosphate acyltransferase (C16:0) (EC 2.3.1.15), encoded by WP_001021317.1 or (SAG0120_RS0107860 and SAG0120_RS0104820). MetaNetX MNXR69067.
- 1-hexadecanoyl-sn-glycerol 3-phosphate + Palmitoyl-CoA (n-C16:0CoA) => CoA + 1,2-dihexadecanoyl-sn-glycerol 3-phosphate in the cytosol. palmitoyl-1-acylglycerol-3-phosphate O-acyltransferase (EC 2.3.1.51), encoded by SAG0120_RS0106235. MetaNetX MNXR94332.
- CTP + H+ + 1,2-dihexadecanoyl-sn-glycerol 3-phosphate => CDP-1,2-dihexadecanoylglycerol + Diphosphate in the cytosol. CDP-diacylglycerol synthetase (n-C16:0) (EC 2.7.7.41), encoded by WP_000664683.1 or SAG0120_RS0102770. MetaNetX MNXR82153.
- CDP-1,2-dihexadecanoylglycerol + Glycerol 3-phosphate => CMP + H+ + Phosphatidylglycerophosphate (dihexadecanoyl, n-C16:0) in the cytosol. Phosphatidylglycerol synthase (n-C16:0) (EC 2.7.8.5), encoded by WP_000239224.1 or SAG0120_RS0107415. MetaNetX MNXR69695.
- H2O + Phosphatidylglycerophosphate (dihexadecanoyl, n-C16:0) => Phosphatidylglycerol (dihexadecanoyl, n-C16:0) + phosphate in the cytosol. phosphatidylglycerol phosphate phosphatase (n-C16:0) (EC 3.1.3.27), encoded by SAG0120_RS0101570. MetaNetX MNXR69683.
- 1-hexadecanoyl-sn-glycerol 3-phosphate + Palmitoyl-ACP (n-C16:0ACP) => acyl carrier protein + 1,2-dihexadecanoyl-sn-glycerol 3-phosphate in the cytosol. 1-hexadecanoyl-sn-glycerol 3-phosphate O-acyltransferase (n-C16:0) (EC 2.3.1.51), encoded by SAG0120_RS0106235. MetaNetX MNXR81583.
- Glycerol 3-phosphate + cis-hexadec-9-enoyl-[acyl-carrier protein] (n-C16:1) => 1-hexadec-9-enoyl-sn-glycerol 3-phosphate + acyl carrier protein in the cytosol. glycerol-3-phosphate acyltransferase (C16:1) (EC 2.3.1.15), encoded by WP_001021317.1 or (SAG0120_RS0107860 and SAG0120_RS0104820). MetaNetX MNXR82925.
- 1-hexadec-9-enoyl-sn-glycerol 3-phosphate + cis-hexadec-9-enoyl-[acyl-carrier protein] (n-C16:1) => acyl carrier protein + 1,2-dihexadec-9-enoyl-sn-glycerol 3-phosphate in the cytosol. 1-hexadec-7-enoyl-sn-glycerol 3-phosphate O-acyltransferase (n-C16:1) (EC 2.3.1.51), encoded by SAG0120_RS0106235. MetaNetX MNXR81585.
- CTP + H+ + 1,2-dihexadec-9-enoyl-sn-glycerol 3-phosphate => CDP-1,2-dihexadec-9-enoylglycerol + Diphosphate in the cytosol. CDP-diacylglycerol synthetase (n-C16:1) (EC 2.7.7.41), encoded by SAG0120_RS0102770 or WP_000664683.1. MetaNetX MNXR68652.
- CDP-1,2-dihexadec-9-enoylglycerol + Glycerol 3-phosphate => CMP + H+ + Phosphatidylglycerophosphate (dihexadec-9-enoyl, n-C16:1) in the cytosol. Phosphatidylglycerol synthase (n-C16:1) (EC 2.7.8.5), encoded by SAG0120_RS0107415 or WP_000239224.1. MetaNetX MNXR69697.
- H2O + Phosphatidylglycerophosphate (dihexadec-9-enoyl, n-C16:1) => Phosphatidylglycerol (dihexadec-9-enoyl, n-C16:1) + phosphate in the cytosol. phosphatidylglycerol phosphate phosphatase (n-C16:1) (EC 3.1.3.27), encoded by SAG0120_RS0101570. MetaNetX MNXR69685.
- Glycerol 3-phosphate + Octadecanoyl-ACP (n-C18:0ACP) => 1-octadecanoyl-sn-glycerol 3-phosphate + acyl carrier protein in the cytosol. glycerol-3-phosphate acyltransferase (C18:0) (EC 2.3.1.15), encoded by WP_001021317.1 or (SAG0120_RS0107860 and SAG0120_RS0104820). MetaNetX MNXR82926.
- 1-octadecanoyl-sn-glycerol 3-phosphate + Stearoyl-CoA (n-C18:0CoA) => CoA + 1,2-dioctadecanoyl-sn-glycerol 3-phosphate in the cytosol. stearoyl-1-acylglycerol-3-phosphate O-acyltransferase (EC 2.3.1.51), encoded by SAG0120_RS0106235. MetaNetX MNXR94334.
- CTP + H+ + 1,2-dioctadecanoyl-sn-glycerol 3-phosphate => CDP-1,2-dioctadecanoylglycerol + Diphosphate in the cytosol. CDP-diacylglycerol synthetase (n-C18:0) (EC 2.7.7.41), encoded by WP_000664683.1 or SAG0120_RS0102770. MetaNetX MNXR82154.
- CDP-1,2-dioctadecanoylglycerol + Glycerol 3-phosphate => CMP + H+ + Phosphatidylglycerophosphate (dioctadecanoyl, n-C18:0) in the cytosol. Phosphatidylglycerol synthase (n-C18:0) (EC 2.7.8.5), encoded by WP_000239224.1 or SAG0120_RS0107415. MetaNetX MNXR69698.
- H2O + Phosphatidylglycerophosphate (dioctadecanoyl, n-C18:0) => Phosphatidylglycerol (dioctadecanoyl, n-C18:0) + phosphate in the cytosol. phosphatidylglycerol phosphate phosphatase (n-C18:0) (EC 3.1.3.27), encoded by SAG0120_RS0101570. MetaNetX MNXR69686.
- CDP-1,2-dioctadecanoylglycerol + L-serine => CMP + H+ + phosphatidylserine (dioctadecanoyl, n-C18:0) in the cytosol. Phosphatidylserine syntase (n-C18:0) (EC 2.7.8.8), no gene assigned. MetaNetX MNXR69817.
- H+ + phosphatidylserine (dioctadecanoyl, n-C18:0) => CO2 + phosphatidylethanolamine (dioctadecanoyl, n-C18:0) in the cytosol. Phosphatidylserine decarboxylase (n-C18:0) (EC 4.1.1.65), no gene assigned. MetaNetX MNXR69806.
- H2O + 1,2-dioctadecanoyl-sn-glycerol 3-phosphate => 1,2-Diacyl-sn-glycerol (dioctadecanoyl, n-C18:0) + phosphate in the cytosol. Phosphatidate phosphatase (n-C18:0) (EC 3.1.3.4), no gene assigned. MetaNetX MNXR94236.
- 1,2-Diacyl-sn-glycerol (dioctadecanoyl, n-C18:0) + ATP => ADP + H+ + 1,2-dioctadecanoyl-sn-glycerol 3-phosphate in the cytosol. diacylglycerol kinase (n-C18:0) (EC 2.7.1.107), encoded by SAG0120_RS0110075 or WP_000833762.1 or WP_000177414.1 or WP_000744293.1. MetaNetX MNXR94183.
- 1-octadecanoyl-sn-glycerol 3-phosphate + Octadecanoyl-ACP (n-C18:0ACP) => acyl carrier protein + 1,2-dioctadecanoyl-sn-glycerol 3-phosphate in the cytosol. 1-octadecanoyl-sn-glycerol 3-phosphate O-acyltransferase (n-C18:0) (EC 2.3.1.51), encoded by SAG0120_RS0106235. MetaNetX MNXR81586.
- Glycerol 3-phosphate + cis-octadec-11-enoyl-[acyl-carrier protein] (n-C18:1) => 1-octadec-11-enoyl-sn-glycerol 3-phosphate + acyl carrier protein in the cytosol. glycerol-3-phosphate acyltransferase (C18:1) (EC 2.3.1.15), encoded by WP_001021317.1 or (SAG0120_RS0107860 and SAG0120_RS0104820). MetaNetX MNXR82928.
- 1-octadec-11-enoyl-sn-glycerol 3-phosphate + cis-octadec-11-enoyl-[acyl-carrier protein] (n-C18:1) => acyl carrier protein + 1,2-dioctadec-11-enoyl-sn-glycerol 3-phosphate in the cytosol. 1-octadec-7-enoyl-sn-glycerol 3-phosphate O-acyltransferase (n-C18:1) (EC 2.3.1.51), encoded by SAG0120_RS0106235. MetaNetX MNXR81588.
- CTP + H+ + 1,2-dioctadec-11-enoyl-sn-glycerol 3-phosphate => CDP-1,2-dioctadec-11-enoylglycerol + Diphosphate in the cytosol. CDP-diacylglycerol synthetase (n-C18:1) (EC 2.7.7.41), encoded by WP_000664683.1 or SAG0120_RS0102770. MetaNetX MNXR68654.
- CDP-1,2-dioctadec-11-enoylglycerol + Glycerol 3-phosphate => CMP + H+ + Phosphatidylglycerophosphate (dioctadec-11-enoyl, n-C18:1) in the cytosol. Phosphatidylglycerol synthase (n-C18:1) (EC 2.7.8.5), encoded by SAG0120_RS0107415 or WP_000239224.1. MetaNetX MNXR69699.
- H2O + Phosphatidylglycerophosphate (dioctadec-11-enoyl, n-C18:1) => Phosphatidylglycerol (dioctadec-11-enoyl, n-C18:1) + phosphate in the cytosol. phosphatidylglycerol phosphate phosphatase (n-C18:1) (EC 3.1.3.27), encoded by SAG0120_RS0101570. MetaNetX MNXR69687.
- fa4coa,Anteiso-C15:0 CoA Anteisopentadecanoyl-CoA + Glycerol 3-phosphate + H+ => 1-anteisopentadecanoyl-sn-glycerol 3-phosphate (12-methyl-tetradecanoyl, anteiso-C15) + CoA in the cytosol. anteisopentadecanoyl-glycerol-3-phosphate O-acyltransferase (EC 2.3.1.15), encoded by WP_001021317.1 or (SAG0120_RS0107860 and SAG0120_RS0104820). MetaNetX MNXR28666.
- 1-anteisopentadecanoyl-sn-glycerol 3-phosphate (12-methyl-tetradecanoyl, anteiso-C15) + fa4coa,Anteiso-C15:0 CoA Anteisopentadecanoyl-CoA => CoA + H+ + 1,2-dianteisopentadecanoyl-sn-glycerol 3-phosphate (12-methyl-tetradecanoyl, anteiso-C15) in the cytosol. anteisopentadecanoyl-1-acylglycerol-3-phosphate O-acyltransferase (EC 2.3.1.51), encoded by SAG0120_RS0106235. MetaNetX MNXR28675.
- CTP + H+ + 1,2-dianteisopentadecanoyl-sn-glycerol 3-phosphate (12-methyl-tetradecanoyl, anteiso-C15) => CDP-1,2-dianteisopentadecanoylglycerol (12-methyl-tetradecanoyl, anteiso-C15) + Diphosphate in the cytosol. anteisopentadecanoyl-phosphatidate cytidylyltransferase (EC 2.7.7.41), encoded by SAG0120_RS0102770 or WP_000664683.1. MetaNetX MNXR80505.
- CDP-1,2-dianteisopentadecanoylglycerol (12-methyl-tetradecanoyl, anteiso-C15) + Glycerol 3-phosphate => CMP + H+ + Phosphatidylglycerophosphate (12-methyl-tetradecanoyl, anteiso-C15) in the cytosol. anteisopentadecanoyl-CDPdiacylglycerolsn-glycerol-3-phosphate 3-phosphatidyltransferase (EC 2.7.8.5), encoded by WP_000239224.1 or SAG0120_RS0107415. MetaNetX MNXR28720.
- H2O + Phosphatidylglycerophosphate (12-methyl-tetradecanoyl, anteiso-C15) => Phosphatidylglycerol (12-methyl-tetradecanoyl, anteiso-C15) + phosphate in the cytosol. anteisopentadecanoyl-Phosphatidylglycerophosphate phosphohydrolase (EC 3.1.3.27), encoded by SAG0120_RS0101570. MetaNetX MNXR28726.
- fa12coa,Anteiso-C17:0 CoA Anteisoheptadecanoyl-CoA + Glycerol 3-phosphate => 1-anteisoheptadecanoyl-sn-glycerol 3-phosphate (14-methyl-hexadecanoyl, anteiso-C17) + CoA in the cytosol. anteisoheptadecanoyl-glycerol-3-phosphate O-acyltransferase (EC 2.3.1.15), encoded by WP_001021317.1 or (SAG0120_RS0107860 and SAG0120_RS0104820). MetaNetX MNXR28663.
- 1-anteisoheptadecanoyl-sn-glycerol 3-phosphate (14-methyl-hexadecanoyl, anteiso-C17) + fa12coa,Anteiso-C17:0 CoA Anteisoheptadecanoyl-CoA => CoA + 1,2-dianteisoheptadecanoyl-sn-glycerol 3-phosphate (14-methyl-hexadecanoyl, anteiso-C17) in the cytosol. anteisoheptadecanoyl-1-acylglycerol-3-phosphate O-acyltransferase (EC 2.3.1.51), encoded by SAG0120_RS0106235. MetaNetX MNXR28671.
- CTP + H+ + 1,2-dianteisoheptadecanoyl-sn-glycerol 3-phosphate (14-methyl-hexadecanoyl, anteiso-C17) => CDP-1,2-dianteisoheptadecanoylglycerol (14-methyl-hexadecanoyl, anteiso-C17) + Diphosphate in the cytosol. anteisoheptadecanoyl-phosphatidate cytidylyltransferase (EC 2.7.7.41), encoded by SAG0120_RS0102770 or WP_000664683.1. MetaNetX MNXR80502.
- CDP-1,2-dianteisoheptadecanoylglycerol (14-methyl-hexadecanoyl, anteiso-C17) + Glycerol 3-phosphate => CMP + H+ + Phosphatidylglycerophosphate (14-methyl-hexadecanoyl, anteiso-C17) in the cytosol. anteisoheptadecanoyl-CDPdiacylglycerolsn-glycerol-3-phosphate 3-phosphatidyltransferase (EC 2.7.8.5), encoded by SAG0120_RS0107415 or WP_000239224.1. MetaNetX MNXR28717.
- H2O + Phosphatidylglycerophosphate (14-methyl-hexadecanoyl, anteiso-C17) => Phosphatidylglycerol (14-methyl-hexadecanoyl, anteiso-C17) + phosphate in the cytosol. anteisoheptadecanoyl-Phosphatidylglycerophosphate phosphohydrolase (EC 3.1.3.27), encoded by SAG0120_RS0101570. MetaNetX MNXR28723.
- CDP-1,2-dianteisoheptadecanoylglycerol (14-methyl-hexadecanoyl, anteiso-C17) + L-serine => CMP + H+ + Phosphatidylserine (14-methyl-hexadecanoyl, anteiso-C17) in the cytosol. anteisoheptadecanoyl-CDPdiacylglycerol-serine O-phosphatidyltransferase (EC 2.7.8.8), no gene assigned. MetaNetX MNXR28684.
- H+ + Phosphatidylserine (14-methyl-hexadecanoyl, anteiso-C17) => CO2 + Phosphatidylethanolamine (14-methyl-hexadecanoyl, anteiso-C17) in the cytosol. anteisoheptadecanoyl-phosphatidylserine decarboxylase (EC 4.1.1.65), no gene assigned. MetaNetX MNXR28690.
- H2O + 1,2-dianteisoheptadecanoyl-sn-glycerol 3-phosphate (14-methyl-hexadecanoyl, anteiso-C17) => 1,2-Dianteisoheptadecanoyl-sn-glycerol + phosphate in the cytosol. anteisoheptadecanoyl-phosphatidic acid phosphatase (EC 3.1.3.4), no gene assigned. MetaNetX MNXR28696.
- 1,2-Dianteisoheptadecanoyl-sn-glycerol + UDPglucose <=> H+ + Monoglucosyl-1,2 dianteisoheptadecanoylglycerol + UDP in the cytosol. anteisoheptadecanoyl-UDP-glucosyltransferase (monoglucosyl), no gene assigned. MetaNetX MNXR80529.
- Monoglucosyl-1,2 dianteisoheptadecanoylglycerol + UDPglucose <=> Diglucosyl-1,2 dianteisoheptadecanoylglycerol + H+ + UDP in the cytosol. anteisoheptadecanoyl-UDP-glucosyltransferase (diglucosyl), no gene assigned. MetaNetX MNXR80520.
- 1,2-Dianteisoheptadecanoyl-sn-glycerol + ATP => ADP + H+ + 1,2-dianteisoheptadecanoyl-sn-glycerol 3-phosphate (14-methyl-hexadecanoyl, anteiso-C17) in the cytosol. anteisoheptadecanoyl-Diacylglycerol kinase (EC 2.7.1.107), encoded by WP_000744293.1 or WP_000177414.1 or SAG0120_RS0110075 or WP_000833762.1. MetaNetX MNXR28711.
- Glycerol 3-phosphate + H+ + fa1coa,Iso-C14:0 CoA Isotetradecanoyl-CoA => 1-isotetradecanoyl-sn-glycerol 3-phosphate (12-methyl-tridecanoyl, iso-C14) + CoA in the cytosol. isotetradecanoyl-glycerol-3-phosphate O-acyltransferase (EC 2.3.1.15), encoded by WP_001021317.1 or (SAG0120_RS0107860 and SAG0120_RS0104820). MetaNetX MNXR28664.
- 1-isotetradecanoyl-sn-glycerol 3-phosphate (12-methyl-tridecanoyl, iso-C14) + fa1coa,Iso-C14:0 CoA Isotetradecanoyl-CoA => CoA + H+ + 1,2-diisotetradecanoyl-sn-glycerol 3-phosphate (12-methyl-tridecanoyl, iso-C14) in the cytosol. isotetradecanoyl-1-acylglycerol-3-phosphate O-acyltransferase (EC 2.3.1.51), encoded by SAG0120_RS0106235. MetaNetX MNXR28673.
- CTP + H+ + 1,2-diisotetradecanoyl-sn-glycerol 3-phosphate (12-methyl-tridecanoyl, iso-C14) => CDP-1,2-diisotetradecanoylglycerol (12-methyl-tridecanoyl, iso-C14) + Diphosphate in the cytosol. isotetradecanoyl-phosphatidate cytidylyltransferase (EC 2.7.7.41), encoded by WP_000664683.1 or SAG0120_RS0102770. MetaNetX MNXR80503.
- CDP-1,2-diisotetradecanoylglycerol (12-methyl-tridecanoyl, iso-C14) + Glycerol 3-phosphate => CMP + H+ + Phosphatidylglycerophosphate (12-methyltridecanoyl, iso-C14) in the cytosol. isotetradecanoyl-CDPdiacylglycerolsn-glycerol-3-phosphate 3-phosphatidyltransferase (EC 2.7.8.5), encoded by WP_000239224.1 or SAG0120_RS0107415. MetaNetX MNXR28718.
- H2O + Phosphatidylglycerophosphate (12-methyltridecanoyl, iso-C14) => Phosphatidylglycerol (12-methyltridecanoyl, iso-C14) + phosphate in the cytosol. isotetradecanoyl-Phosphatidylglycerophosphate phosphohydrolase (EC 3.1.3.27), encoded by SAG0120_RS0101570. MetaNetX MNXR28724.
- Glycerol 3-phosphate + H+ + fa3coa,Iso-C15:0 CoA Isopentadecanoyl-CoA => 1-isopentadecanoyl-sn-glycerol 3-phosphate (13-methyl-tetradecanoyl, iso-C15) + CoA in the cytosol. isopentadecanoyl-glycerol-3-phosphate O-acyltransferase (EC 2.3.1.15), encoded by WP_001021317.1 or (SAG0120_RS0104820 and SAG0120_RS0107860). MetaNetX MNXR28665.
- 1-isopentadecanoyl-sn-glycerol 3-phosphate (13-methyl-tetradecanoyl, iso-C15) + fa3coa,Iso-C15:0 CoA Isopentadecanoyl-CoA => CoA + H+ + 1,2-diisopentadecanoyl-sn-glycerol 3-phosphate (13-methyl-tetradecanoyl, iso-C15) in the cytosol. isopentadecanoyl-1-acylglycerol-3-phosphate O-acyltransferase (EC 2.3.1.51), encoded by SAG0120_RS0106235. MetaNetX MNXR28674.
- CTP + H+ + 1,2-diisopentadecanoyl-sn-glycerol 3-phosphate (13-methyl-tetradecanoyl, iso-C15) => CDP-1,2-diisopentadecanoylglycerol (13-methyl-tetradecanoyl, iso-C15) + Diphosphate in the cytosol. isopentadecanoyl-phosphatidate cytidylyltransferase (EC 2.7.7.41), encoded by SAG0120_RS0102770 or WP_000664683.1. MetaNetX MNXR80504.
- CDP-1,2-diisopentadecanoylglycerol (13-methyl-tetradecanoyl, iso-C15) + Glycerol 3-phosphate => CMP + H+ + Phosphatidylglycerophosphate (13-methyltetradecanoyl, iso-C15) in the cytosol. isopentadecanoyl-CDPdiacylglycerolsn-glycerol-3-phosphate 3-phosphatidyltransferase (EC 2.7.8.5), encoded by WP_000239224.1 or SAG0120_RS0107415. MetaNetX MNXR28719.
- H2O + Phosphatidylglycerophosphate (13-methyltetradecanoyl, iso-C15) => Phosphatidylglycerol (13-methyltetradecanoyl, iso-C15) + phosphate in the cytosol. isopentadecanoyl-Phosphatidylglycerophosphate phosphohydrolase (EC 3.1.3.27), encoded by SAG0120_RS0101570. MetaNetX MNXR28725.
- Glycerol 3-phosphate + H+ + fa6coa,Iso-C16:0 CoA Isohexadecanoyl-CoA => 1-isohexadecanoyl-sn-glycerol 3-phosphate (14-methyl-pentadecanoyl, iso-C16) + CoA in the cytosol. isohexadecanoyl-glycerol-3-phosphate O-acyltransferase (EC 2.3.1.15), encoded by WP_001021317.1 or (SAG0120_RS0107860 and SAG0120_RS0104820). MetaNetX MNXR28667.
- 1-isohexadecanoyl-sn-glycerol 3-phosphate (14-methyl-pentadecanoyl, iso-C16) + fa6coa,Iso-C16:0 CoA Isohexadecanoyl-CoA => CoA + H+ + 1,2-diisohexadecanoyl-sn-glycerol 3-phosphate (14-methyl-pentadecanoyl, iso-C16) in the cytosol. isohexadecanoyl-1-acylglycerol-3-phosphate O-acyltransferase (EC 2.3.1.51), encoded by SAG0120_RS0106235. MetaNetX MNXR28676.
- CTP + H+ + 1,2-diisohexadecanoyl-sn-glycerol 3-phosphate (14-methyl-pentadecanoyl, iso-C16) => CDP-1,2-diisohexadecanoylglycerol (14-methyl-pentadecanoyl, iso-C16) + Diphosphate in the cytosol. isohexadecanoyl-phosphatidate cytidylyltransferase (EC 2.7.7.41), encoded by SAG0120_RS0102770 or WP_000664683.1. MetaNetX MNXR80506.
- CDP-1,2-diisohexadecanoylglycerol (14-methyl-pentadecanoyl, iso-C16) + Glycerol 3-phosphate => CMP + H+ + Phosphatidylglycerophosphate (14-methylpentadecanoyl, iso-C16) in the cytosol. isohexadecanoyl-CDPdiacylglycerolsn-glycerol-3-phosphate 3-phosphatidyltransferase (EC 2.7.8.5), encoded by SAG0120_RS0107415 or WP_000239224.1. MetaNetX MNXR28721.
- H2O + Phosphatidylglycerophosphate (14-methylpentadecanoyl, iso-C16) => Phosphatidylglycerol (14-methylpentadecanoyl, iso-C16) + phosphate in the cytosol. isohexadecanoyl-Phosphatidylglycerophosphate phosphohydrolase (EC 3.1.3.27), encoded by SAG0120_RS0101570. MetaNetX MNXR28727.
- Glycerol 3-phosphate + fa11coa, Iso-C17:0 CoA Isoheptadecanoyl-CoA => 1-isoheptadecanoyl-sn-glycerol 3-phosphate (15-methyl-hexadecanoyl, iso-C17) + CoA in the cytosol. isoheptadecanoyl-glycerol-3-phosphate O-acyltransferase (EC 2.3.1.15), encoded by WP_001021317.1 or (SAG0120_RS0107860 and SAG0120_RS0104820). MetaNetX MNXR28662.
- 1-isoheptadecanoyl-sn-glycerol 3-phosphate (15-methyl-hexadecanoyl, iso-C17) + fa11coa, Iso-C17:0 CoA Isoheptadecanoyl-CoA => CoA + 1,2-diisoheptadecanoyl-sn-glycerol 3-phosphate (15-methyl-hexadecanoyl, iso-C17) in the cytosol. isoheptadecanoyl-1-acylglycerol-3-phosphate O-acyltransferase (EC 2.3.1.51), encoded by SAG0120_RS0106235. MetaNetX MNXR28672.
- CTP + H+ + 1,2-diisoheptadecanoyl-sn-glycerol 3-phosphate (15-methyl-hexadecanoyl, iso-C17) => CDP-1,2-diisoheptadecanoylglycerol (15-methyl-hexadecanoyl, iso-C17) + Diphosphate in the cytosol. isoheptadecanoyl-phosphatidate cytidylyltransferase (EC 2.7.7.41), encoded by SAG0120_RS0102770 or WP_000664683.1. MetaNetX MNXR80501.
- CDP-1,2-diisoheptadecanoylglycerol (15-methyl-hexadecanoyl, iso-C17) + Glycerol 3-phosphate => CMP + H+ + Phosphatidylglycerophosphate (15-methyl-hexadecanoyl, iso-C17) in the cytosol. isoheptadecanoyl-CDPdiacylglycerolsn-glycerol-3-phosphate 3-phosphatidyltransferase (EC 2.7.8.5), encoded by SAG0120_RS0107415 or WP_000239224.1. MetaNetX MNXR28716.
- H2O + Phosphatidylglycerophosphate (15-methyl-hexadecanoyl, iso-C17) => Phosphatidylglycerol (15-methyl-hexadecanoyl, iso-C17) + phosphate in the cytosol. isoheptadecanoyl-Phosphatidylglycerophosphate phosphohydrolase (EC 3.1.3.27), encoded by SAG0120_RS0101570. MetaNetX MNXR28722.
- CDP-1,2-diisoheptadecanoylglycerol (15-methyl-hexadecanoyl, iso-C17) + L-serine => CMP + H+ + Phosphatidylserine (15-methyl-hexadecanoyl, iso-C17) in the cytosol. isoheptadecanoyl-CDPdiacylglycerol-serine O-phosphatidyltransferase (EC 2.7.8.8), no gene assigned. MetaNetX MNXR28683.
- H+ + Phosphatidylserine (15-methyl-hexadecanoyl, iso-C17) => CO2 + Phosphatidylethanolamine (15-methyl-hexadecanoyl, iso-C17) in the cytosol. isoheptadecanoyl-phosphatidylserine decarboxylase (EC 4.1.1.65), no gene assigned. MetaNetX MNXR28689.
- H2O + 1,2-diisoheptadecanoyl-sn-glycerol 3-phosphate (15-methyl-hexadecanoyl, iso-C17) => 1,2-Diisoheptadecanoyl-sn-glycerol + phosphate in the cytosol. isoheptadecanoyl-phosphatidic acid phosphatase (EC 3.1.3.4), no gene assigned. MetaNetX MNXR28695.
- 1,2-Diisoheptadecanoyl-sn-glycerol + ATP => ADP + H+ + 1,2-diisoheptadecanoyl-sn-glycerol 3-phosphate (15-methyl-hexadecanoyl, iso-C17) in the cytosol. isoheptadecanoyl-Diacylglycerol kinase (EC 2.7.1.107), encoded by WP_000744293.1 or WP_000177414.1 or WP_000833762.1 or SAG0120_RS0110075. MetaNetX MNXR28710.
- CTP + Glycerol 3-phosphate + H+ => CDPglycerol + Diphosphate in the cytosol. glycerol-3-phosphate cytidylyltransferase (EC 2.7.7.39), no gene assigned. MetaNetX MNXR99874.
- Glycerol 3-phosphate + NAD+ <=> Dihydroxyacetone phosphate + H+ + NADH in the cytosol. Glycerol-3-Phosphate Dehydrogenase (NAD) (EC 1.1.1.94), encoded by SAG0120_RS0104915 or SAG0120_RS0104915. MetaNetX MNXR2438.
- Glycerol 3-phosphate + NADP+ => Dihydroxyacetone phosphate + H+ + NADPH in the cytosol. glycerol-3-phosphate dehydrogenase (NADP) (EC 1.1.1.94), encoded by SAG0120_RS0104915 or SAG0120_RS0104915. Rhea 11099; KEGG R00844; MetaNetX MNXR99877.
- Glycerol 3-phosphate + Ubiquinone-8 => Dihydroxyacetone phosphate + Ubiquinol-8 in the cytosol. glycerol-3-phosphate dehydrogenase (ubiquinone-8) (EC 1.1.99.5), encoded by WP_000166104.1. MetaNetX MNXR69074.
- FAD + Glycerol 3-phosphate => Dihydroxyacetone phosphate + FADH2 in the cytosol. glycerol 3 phosphate dehydrogenase FAD (EC 1.1.5.3), encoded by WP_000166104.1. MetaNetX MNXR82937.
- Glycerol 3-phosphate + O2 => Dihydroxyacetone phosphate + Hydrogen peroxide in the cytosol. glycerol 3 phosphate oxidase (EC 1.1.3.21), encoded by SAG0120_RS0107055 or glpO. MetaNetX MNXR14674.
- CTP + D-Fructose 6-phosphate <=> CDP + D-Fructose 1,6-bisphosphate + H+ in the cytosol. CTP:D-fructose-6-phosphate 1-phosphotransferase, encoded by SAG0120_RS0102905.
- 1,2-Diacyl-sn-glycerol (didodecanoyl, n-C12:0) + ATP => ADP + H+ + 1,2-didodecanoyl-sn-glycerol 3-phosphate in the cytosol. diacylglycerol kinase (n-C12:0) (EC 2.7.1.107), encoded by WP_000833762.1 or SAG0120_RS0110075 or WP_000177414.1 or WP_000744293.1. MetaNetX MNXR94179.
- 1,2-Diacyl-sn-glycerol (ditetradecanoyl, n-C14:0) + ATP => ADP + H+ + 1,2-ditetradecanoyl-sn-glycerol 3-phosphate in the cytosol. diacylglycerol kinase (n-C14:0) (EC 2.7.1.107), encoded by WP_000744293.1 or WP_000177414.1 or WP_000833762.1 or SAG0120_RS0110075. MetaNetX MNXR94180.
- 1,2-Diacyl-sn-glycerol (ditetradec-7-enoyl, n-C14:1) + ATP => ADP + H+ + 1,2-ditetradec-7-enoyl-sn-glycerol 3-phosphate in the cytosol. diacylglycerol kinase (n-C14:1) (EC 2.7.1.107), encoded by WP_000833762.1 or SAG0120_RS0110075 or WP_000744293.1 or WP_000177414.1. MetaNetX MNXR94181.
- 1,2-Diacyl-sn-glycerol (dihexadecanoyl, n-C16:0) + ATP => ADP + H+ + 1,2-dihexadecanoyl-sn-glycerol 3-phosphate in the cytosol. diacylglycerol kinase (n-C16:0) (EC 2.7.1.107), encoded by WP_000744293.1 or WP_000177414.1 or SAG0120_RS0110075 or WP_000833762.1. MetaNetX MNXR82117.
- 1,2-Diacyl-sn-glycerol (dihexadec-9-enoyl, n-C16:1) + ATP => ADP + H+ + 1,2-dihexadec-9-enoyl-sn-glycerol 3-phosphate in the cytosol. diacylglycerol kinase (n-C16:1) (EC 2.7.1.107), encoded by WP_000744293.1 or WP_000177414.1 or SAG0120_RS0110075 or WP_000833762.1. MetaNetX MNXR94182.
- 1,2-Diacyl-sn-glycerol (dioctadec-11-enoyl, n-C18:1) + ATP => ADP + H+ + 1,2-dioctadec-11-enoyl-sn-glycerol 3-phosphate in the cytosol. diacylglycerol kinase (n-C18:1) (EC 2.7.1.107), encoded by WP_000833762.1 or SAG0120_RS0110075 or WP_000177414.1 or WP_000744293.1. MetaNetX MNXR94184.
- (2-Aminoethyl)phosphonate + CTP + H+ => CMP-2-aminoethylphosphonate + Diphosphate in the cytosol. Ethanolamine-Phosphate Cytidylyltransferase (EC 2.7.7.14), encoded by SAG0120_RS0101295.
- sn-Glycero-3-phosphocholine + H2O => Choline + Glycerol 3-phosphate + H+ in the cytosol. Glycerophosphodiester Phosphodiesterase (Glycerophosphocholine) (EC 3.1.4.2, 3.1.4.46), encoded by SAG0120_RS0100490 or WP_001878659.1. Rhea 16064; KEGG R01030; MetaNetX MNXR100410.
- Choline + NADP+ <=> betaine aldehyde + H+ + NADPH in the cytosol. Choline dehydrogenase (NADP), encoded by SAG0120_RS0104655 or QOR44_RS07990 or SAG0120_RS0104660.
- ATP + Choline => ADP + choline phosphate(1-) + H+ in the cytosol. Choline Kinase (EC 2.7.1.32), encoded by WP_000659719.1 or SAG0120_RS0109215. Rhea 12840; KEGG R01021; MetaNetX MNXR96702.
- sn-Glycero-3-phosphoethanolamine + H2O => Ethanolamine + Glycerol 3-phosphate + H+ in the cytosol. Glycerophosphodiester phosphodiesterase (Glycerophosphoethanolamine) (EC 3.1.4.46), encoded by WP_001878659.1 or SAG0120_RS0100490. MetaNetX MNXR2803.
- Glycerophosphoglycerol + H2O => Glycerol 3-phosphate + Glycerol + H+ in the cytosol. Glycerophosphodiester phosphodiesterase (Glycerophosphoglycerol) (EC 3.1.4.46), encoded by WP_001878659.1 or SAG0120_RS0100490. MetaNetX MNXR69183.
- 1,2-Dianteisopentadecanoyl-sn-glycerol + ATP => ADP + H+ + 1,2-dianteisopentadecanoyl-sn-glycerol 3-phosphate (12-methyl-tetradecanoyl, anteiso-C15) in the cytosol. anteisopentadecanoyl-Diacylglycerol kinase (EC 2.7.1.107), encoded by WP_000744293.1 or WP_000177414.1 or WP_000833762.1 or SAG0120_RS0110075. MetaNetX MNXR28714.
- 1,2-Diisohexadecanoyl-sn-glycerol + ATP => ADP + H+ + 1,2-diisohexadecanoyl-sn-glycerol 3-phosphate (14-methyl-pentadecanoyl, iso-C16) in the cytosol. isohexadecanoyl-Diacylglycerol kinase (EC 2.7.1.107), encoded by SAG0120_RS0110075 or WP_000833762.1 or WP_000744293.1 or WP_000177414.1. MetaNetX MNXR28715.
- 1,2-Diisopentadecanoyl-sn-glycerol + ATP => ADP + H+ + 1,2-diisopentadecanoyl-sn-glycerol 3-phosphate (13-methyl-tetradecanoyl, iso-C15) in the cytosol. isopentadecanoyl-Diacylglycerol kinase (EC 2.7.1.107), encoded by WP_000744293.1 or WP_000177414.1 or WP_000833762.1 or SAG0120_RS0110075. MetaNetX MNXR28713.
- 1,2-Diisotetradecanoyl-sn-glycerol + ATP => ADP + H+ + 1,2-diisotetradecanoyl-sn-glycerol 3-phosphate (12-methyl-tridecanoyl, iso-C14) in the cytosol. isotetradecanoyl-Diacylglycerol kinase (EC 2.7.1.107), encoded by SAG0120_RS0110075 or WP_000833762.1 or WP_000177414.1 or WP_000744293.1. MetaNetX MNXR28712.
- 2-Acyl-Sn-Glycero-3-Phosphocholine <=> lysophosphatidylcholine in the cytosol. Lysolecithin 2,3-acylmutase, encoded by SAG0120_RS0102385 or glmM.
- N-methylethanolaminium phosphate(1-) + CTP + H+ <=> CDP-N-methylethanolamine + Diphosphate in the cytosol. CTP:N-methylethanolamine-phosphate cytidylyltransferase, encoded by SAG0120_RS0109685 or WP_001868335.1.
- CTP + O-phosphonatoethanaminium(1-) + H+ => CDP-ethanolamine(1-) + Diphosphate in the cytosol. Phosphoethanolamine Cytidyltransferase (EC 2.7.7.14), encoded by SAG0120_RS0101295. Rhea 24595; KEGG R02038; MetaNetX MNXR102498.
- 1-alkyl 2-acylglycerol + CDP-ethanolamine(1-) + H+ => 1-alkyl 2-acylglycerol 3-phosphoethanolamine + CMP + H2O in the cytosol. Alkyl Acylglycerol Phosphoethanolamine Transferase, encoded by mraY or SAG0120_RS0106985.

Subsystem: Glycerophospholipid metabolism